Cysteine and methionine metabolism - Sporosarcina sp. ANT_H38
KEGG pathway spoh00270
Organism: Sporosarcina sp. ANT_H38 (Prokaryotes > Bacteria > Bacilli > Sporosarcina)
Projected from a reference pathway through KEGG orthologs, so not all of it need apply to this organism.
Only part of this genome's gene assignments is listed here.
Class: Metabolism > Amino acid metabolism

Cysteine biosynthesis, serine => cysteine (module M00021, complete in this genome):
Step 1: L-Serine <=> O-Acetyl-L-serine. L-Serine + Acetyl-CoA <=> O-Acetyl-L-serine + CoA (R00586, EC 2.3.1.30). Catalysed by serine O-acetyltransferase: cysE (GGGNBK_00070).
Step 2: O-Acetyl-L-serine + Hydrogen sulfide => L-Cysteine. O-Acetyl-L-serine + Hydrogen sulfide <=> L-Cysteine + Acetate (R00897, EC 2.5.1.47). Catalysed by cysteine synthase: cysK (GGGNBK_01930), cysK (GGGNBK_11155).

Methionine biosynthesis, aspartate => homoserine => methionine (module M00017, partly present):
Step 1: L-Aspartate => 4-Phospho-L-aspartate. Reaction R00480.
Step 2: 4-Phospho-L-aspartate => L-Aspartate 4-semialdehyde. L-Aspartate 4-semialdehyde + Orthophosphate + NADP+ <=> 4-Phospho-L-aspartate + NADPH + H+ (R02291, EC 1.2.1.11). Catalysed by aspartate-semialdehyde dehydrogenase: asd (GGGNBK_08100).
Step 3: L-Aspartate 4-semialdehyde <=> L-Homoserine. Reaction R01773 or R01775.
Step 4: L-Homoserine <=> O-Succinyl-L-homoserine. Succinyl-CoA + L-Homoserine <=> CoA + O-Succinyl-L-homoserine (R01777, EC 2.3.1.46). Catalysed by homoserine O-acetyltransferase/O-succinyltransferase: GGGNBK_02760; homoserine O-succinyltransferase/O-acetyltransferase: metA (GGGNBK_16850).
Step 5: O-Succinyl-L-homoserine => L-Cystathionine. O-Succinyl-L-homoserine + L-Cysteine <=> L-Cystathionine + Succinate (R03260, EC 2.5.1.48). Catalysed by cystathionine gamma-synthase: metC (GGGNBK_21050).
Step 6: From the product of step 3: L-Homoserine => O-Phospho-L-homoserine. ATP + L-Homoserine <=> ADP + O-Phospho-L-homoserine (R01771, EC 2.7.1.39). Catalysed by homoserine kinase: thrB (GGGNBK_01445).
Step 7: O-Phospho-L-homoserine => L-Cystathionine. Reaction R13363.
Step 8: L-Cystathionine => L-Homocysteine. L-Cystathionine + H2O <=> L-Homocysteine + Ammonia + Pyruvate (R01286, EC 4.4.1.13). Catalysed by cysteine-S-conjugate beta-lyase: metC (GGGNBK_21055); cysteine-S-conjugate beta-lyase: malY (GGGNBK_18085).
Step 9: L-Homocysteine => L-Methionine. 5-Methyltetrahydrofolate + L-Homocysteine <=> Tetrahydrofolate + L-Methionine (R00946, EC 2.1.1.13). Catalysed by 5-methyltetrahydrofolate--homocysteine methyltransferase: metH (GGGNBK_08420); methionine synthase / methylenetetrahydrofolate reductase (NADH): metF (GGGNBK_21095). Alternatively: 5-Methyltetrahydropteroyltri-L-glutamate + L-Homocysteine <=> Tetrahydropteroyltri-L-glutamate + L-Methionine (R04405, EC 2.1.1.14). Catalysed by 5-methyltetrahydropteroyltriglutamate--homocysteine methyltransferase: metE (GGGNBK_21090).

Further reactions:
* L-Methionine => S-Adenosyl-L-methionine. Orthophosphate + Diphosphate + S-Adenosyl-L-methionine <=> ATP + L-Methionine + H2O (R00177, EC 2.5.1.6). Catalysed by S-adenosylmethionine synthetase: metK (GGGNBK_17745).
* S-Adenosyl-L-methionine => S-Adenosylmethioninamine. S-Adenosyl-L-methionine + H+ <=> S-Adenosylmethioninamine + CO2 (R00178, EC 4.1.1.50). Catalysed by S-adenosylmethionine decarboxylase: speD (GGGNBK_12940).
* S-Adenosylmethioninamine => 5'-Methylthioadenosine. S-Adenosylmethioninamine + Putrescine <=> 5'-Methylthioadenosine + Spermidine (R01920, EC 2.5.1.16). Catalysed by spermidine synthase: speE (GGGNBK_12950).
* 5'-Methylthioadenosine => S-Methyl-5-thio-D-ribose 1-phosphate. 5'-Methylthioadenosine + Orthophosphate <=> Adenine + S-Methyl-5-thio-D-ribose 1-phosphate (R01402, EC 2.4.2.28). Catalysed by purine-nucleoside/S-methyl-5'-thioadenosine phosphorylase / adenosine deaminase: pgeF (GGGNBK_01010).
* 4-Methylthio-2-oxobutanoic acid <=> L-Methionine. L-Glutamine + 4-Methylthio-2-oxobutanoic acid <=> 2-Oxoglutaramate + L-Methionine (R12507, EC 2.6.1.117). Catalysed by L-glutamine---4-(methylsulfanyl)-2-oxobutanoate aminotransferase: aspB (GGGNBK_16480).
* L-Cystathionine <=> L-Cysteine. L-Cystathionine + H2O <=> L-Cysteine + Ammonia + 2-Oxobutanoate (R01001, EC 4.4.1.1). Catalysed by cystathionine gamma-lyase / homocysteine desulfhydrase: metC (GGGNBK_16595).
* L-Methionine => Methanethiol. L-Methionine + H2O <=> Methanethiol + Ammonia + 2-Oxobutanoate (R00654, EC 4.4.1.11). Catalysed by methionine-gamma-lyase: megL (GGGNBK_15850).
* Methanethiol => L-Methionine. O-Acetyl-L-homoserine + Methanethiol <=> L-Methionine + Acetate (R00651, EC 2.5.1.49). Catalysed by O-acetylhomoserine (thiol)-lyase: mET17 (GGGNBK_02755).
* L-Homoserine => O-Acetyl-L-homoserine. Acetyl-CoA + L-Homoserine <=> CoA + O-Acetyl-L-homoserine (R01776, EC 2.3.1.31). Catalysed by homoserine O-acetyltransferase/O-succinyltransferase: GGGNBK_02760; homoserine O-succinyltransferase/O-acetyltransferase: metA.
* O-Acetyl-L-homoserine => L-Homocysteine. O-Acetyl-L-homoserine + Hydrogen sulfide <=> L-Homocysteine + Acetate (R01287, EC 2.5.1.49). Catalysed by O-acetylhomoserine (thiol)-lyase: mET17.
* O-Acetyl-L-homoserine => L-Homocysteine. O-Acetyl-L-homoserine + Thiosulfate + Thioredoxin + H+ <=> L-Homocysteine + Sulfite + Thioredoxin disulfide + Acetate (R02026). Catalysed by cystathionine gamma-synthase: metC; O-acetylhomoserine (thiol)-lyase: mET17.
* O-Acetyl-L-homoserine => L-Cystathionine. O-Acetyl-L-homoserine + L-Cysteine <=> L-Cystathionine + Acetate (R03217, EC 2.5.1.48). Catalysed by cystathionine gamma-synthase: metC.
* O-Succinyl-L-homoserine => 2-Oxobutanoate. O-Succinyl-L-homoserine + H2O <=> 2-Oxobutanoate + Succinate + Ammonia (R00999, EC 2.5.1.48). Catalysed by cystathionine gamma-synthase: metC.
* 2-Oxobutanoate <=> (S)-2-Aminobutanoate. (S)-2-Aminobutanoate + 2-Oxoglutarate <=> 2-Oxobutanoate + L-Glutamate (R10991, EC 2.6.1.42). Catalysed by branched-chain amino acid aminotransferase: ilvE (GGGNBK_17085).
* O-Succinyl-L-homoserine => L-Homocysteine. O-Succinyl-L-homoserine + Hydrogen sulfide <=> L-Homocysteine + Succinate (R01288, EC 2.5.1.48). Catalysed by cystathionine gamma-synthase: metC.
* L-Cysteine <=> Pyruvate. L-Cysteine + H2O <=> Hydrogen sulfide + Pyruvate + Ammonia (R00782, EC 4.4.1.1, 4.4.1.13). Catalysed by cysteine-S-conjugate beta-lyase: metC; cysteine-S-conjugate beta-lyase: malY; cystathionine gamma-lyase / homocysteine desulfhydrase: metC.
* 3-Sulfino-L-alanine => 3-Sulfinylpyruvate. 3-Sulfino-L-alanine + 2-Oxoglutarate <=> 3-Sulfinylpyruvate + L-Glutamate (R02619, EC 2.6.1.1). Catalysed by aspartate aminotransferase: aspB (GGGNBK_10080).
* Mercaptopyruvate => Pyruvate. Mercaptopyruvate + Thioredoxin <=> Hydrogen sulfide + Pyruvate + Thioredoxin disulfide (R03105, EC 2.8.1.2). Catalysed by thiosulfate/3-mercaptopyruvate sulfurtransferase: GGGNBK_10175.
* L-Cysteine <=> Mercaptopyruvate. L-Cysteine + 2-Oxoglutarate <=> Mercaptopyruvate + Glutamate (R00896, EC 2.6.1.1). Catalysed by aspartate aminotransferase: aspB.
* L-Cysteate <=> 3-Sulfopyruvate. L-Cysteate + 2-Oxoglutarate <=> 3-Sulfopyruvate + L-Glutamate (R02433, EC 2.6.1.1). Catalysed by aspartate aminotransferase: aspB.
* L-Cystine => Thiocysteine. L-Cystine + H2O <=> Pyruvate + Ammonia + Thiocysteine (R02408, EC 4.4.1.1, 4.4.1.13). Catalysed by cysteine-S-conjugate beta-lyase: metC; cysteine-S-conjugate beta-lyase: malY; cystathionine gamma-lyase / homocysteine desulfhydrase: metC.
* L-Serine => Dehydroalanine. L-Serine <=> Dehydroalanine + H2O (R00590, EC 4.3.1.17). Catalysed by L-serine dehydratase: sdaAB (GGGNBK_07625), sdaAA (GGGNBK_07630).
* 3-Phosphonooxypyruvate <=> 3-Phospho-D-glycerate. 3-Phospho-D-glycerate + NAD+ <=> 3-Phosphonooxypyruvate + NADH + H+ (R01513, EC 1.1.1.95). Catalysed by D-3-phosphoglycerate dehydrogenase / 2-oxoglutarate reductase: serA (GGGNBK_17060).
* O-Phospho-L-serine => L-Cysteine. O-Phospho-L-serine + Hydrogen sulfide <=> L-Cysteine + Orthophosphate (R07274, EC 2.5.1.47). Catalysed by cysteine synthase: cysK.
* (2R)-3-Sulfolactate <=> 3-Sulfopyruvate. (2R)-3-Sulfolactate + NAD+ <=> 3-Sulfopyruvate + NADH + H+ (R07136, EC 1.1.1.37). Catalysed by malate dehydrogenase: mdh (GGGNBK_15665).

Modules complete in this genome:
* Cysteine biosynthesis, serine => cysteine (M00021)
